Nucleotide metabolism - Palleronia sp. THAF1
KEGG pathway maru01232
Organism: Palleronia sp. THAF1 (Prokaryotes > Bacteria > Alphaproteobacteria > Palleronia)
Projected from a reference pathway through KEGG orthologs, so not all of it need apply to this organism.
Class: Pathway map

[Guanine ribonucleotide biosynthesis, IMP => GDP,GTP (module M00050, complete in this genome)]
Step 1: IMP => Xanthosine 5'-phosphate. IMP + NAD+ + H2O <=> Xanthosine 5'-phosphate + NADH + H+ (R01130, EC 1.1.1.205). Catalysed by IMP dehydrogenase: guaB2 (FIU81_07960).
Step 2: Xanthosine 5'-phosphate => GMP. ATP + Xanthosine 5'-phosphate + Ammonia <=> AMP + Diphosphate + GMP (R01230, EC 6.3.5.2). Catalysed by GMP synthase (glutamine-hydrolysing): guaA1 (FIU81_07300), guaA2 (FIU81_09665). Alternatively: ATP + Xanthosine 5'-phosphate + L-Glutamine + H2O <=> AMP + Diphosphate + GMP + L-Glutamate (R01231, EC 6.3.5.2). Catalysed by GMP synthase (glutamine-hydrolysing): guaA1, guaA2.
Step 3: GMP <=> GDP. ATP + GMP <=> ADP + GDP (R00332, EC 2.7.4.8). Catalysed by guanylate kinase: gmk (FIU81_07075).
Step 4: GDP <=> GTP. ATP + GDP <=> ADP + GTP (R00330, EC 2.7.4.6). Catalysed by nucleoside-diphosphate kinase: ndk (FIU81_10610).

[Pyrimidine ribonucleotide biosynthesis, UMP => UDP/UTP,CDP/CTP (module M00052, complete in this genome)]
Step 1: UMP <=> UDP. ATP + UMP <=> ADP + UDP (R00158, EC 2.7.4.22). Catalysed by uridylate kinase: pyrH (FIU81_09440).
Step 2: UDP <=> UTP. ATP + UDP <=> ADP + UTP (R00156, EC 2.7.4.6). Catalysed by nucleoside-diphosphate kinase: ndk.
Step 3: UTP => CTP. ATP + UTP + Ammonia <=> ADP + Orthophosphate + CTP (R00571, EC 6.3.4.2). Catalysed by CTP synthase: pyrG (FIU81_02065). Alternatively: ATP + UTP + L-Glutamine + H2O <=> ADP + Orthophosphate + CTP + L-Glutamate (R00573, EC 6.3.4.2). Catalysed by CTP synthase: pyrG.
Step 4: CTP <=> CDP. ATP + CDP <=> ADP + CTP (R00570, EC 2.7.4.6). Catalysed by nucleoside-diphosphate kinase: ndk.

[Adenine ribonucleotide degradation, AMP => Urate (module M00958, complete in this genome)]
Step 1: AMP => IMP. Reaction R00181. No gene is listed for this step.
Step 2: IMP => Inosine. IMP + H2O <=> Inosine + Orthophosphate (R01126, EC 3.1.3.5). Catalysed by 5'/3'-nucleotidase: surE (FIU81_11855); 5'-nucleotidase / UDP-sugar diphosphatase: yfkN1 (FIU81_01455).
Step 3: From the substrate of step 1: AMP => Adenosine. AMP + H2O <=> Adenosine + Orthophosphate (R00183, EC 3.1.3.5). Catalysed by 5'/3'-nucleotidase: surE; 5'-nucleotidase / UDP-sugar diphosphatase: yfkN1.
Step 4: Adenosine => Inosine. Adenosine + H2O <=> Inosine + Ammonia (R01560, EC 3.5.4.4). Catalysed by adenosine deaminase: FIU81_01355; purine-nucleoside/S-methyl-5'-thioadenosine phosphorylase / adenosine deaminase: yfiH (FIU81_04445).
Step 5: Inosine <=> Hypoxanthine. Inosine + Orthophosphate <=> Hypoxanthine + alpha-D-Ribose 1-phosphate (R01863, EC 2.4.2.1). Catalysed by purine-nucleoside phosphorylase: punA (FIU81_04220); purine-nucleoside/S-methyl-5'-thioadenosine phosphorylase / adenosine deaminase: yfiH.
Step 6: Hypoxanthine => Xanthine. Hypoxanthine + NAD+ + H2O <=> Xanthine + NADH + H+ (R01768, EC 1.17.1.4). Catalysed by xanthine dehydrogenase YagR molybdenum-binding subunit: xdhA1 (FIU81_00325), xdhA3 (FIU81_07520); xanthine dehydrogenase YagS FAD-binding subunit: hcrB1 (FIU81_00330), hcrB2 (FIU81_07525); xanthine dehydrogenase small subunit: coxS1 (FIU81_03500); xanthine dehydrogenase large subunit: xdhA2 (FIU81_03495); xanthine dehydrogenase YagT iron-sulfur-binding subunit: cdhC (FIU81_00335), cutS (FIU81_07530).
Step 7: Xanthine => Urate. Xanthine + NAD+ + H2O <=> Urate + NADH + H+ (R02103, EC 1.17.1.4). Catalysed by xanthine dehydrogenase YagR molybdenum-binding subunit: xdhA1, xdhA3; xanthine dehydrogenase YagS FAD-binding subunit: hcrB1, hcrB2; xanthine dehydrogenase small subunit: coxS1; xanthine dehydrogenase large subunit: xdhA2; xanthine dehydrogenase YagT iron-sulfur-binding subunit: cdhC, cutS.

[Adenine ribonucleotide biosynthesis, IMP => ADP,ATP (module M00049, complete in this genome)]
Step 1: IMP => N6-(1,2-Dicarboxyethyl)-AMP. GTP + IMP + L-Aspartate <=> GDP + Orthophosphate + N6-(1,2-Dicarboxyethyl)-AMP (R01135, EC 6.3.4.4). Catalysed by adenylosuccinate synthase: purA (FIU81_02040).
Step 2: N6-(1,2-Dicarboxyethyl)-AMP => AMP. N6-(1,2-Dicarboxyethyl)-AMP <=> Fumarate + AMP (R01083, EC 4.3.2.2). Catalysed by adenylosuccinate lyase: purB (FIU81_09950).
Step 3: AMP <=> ADP. ATP + AMP <=> 2 ADP (R00127, EC 2.7.4.3). Catalysed by adenylate kinase: adk (FIU81_03100).
Step 4: ADP <=> ATP. ATP + NDP <=> ADP + Nucleoside triphosphate (R00331, EC 2.7.4.6). Catalysed by nucleoside-diphosphate kinase: ndk.

[Guanine ribonucleotide degradation, GMP => Urate (module M00959, complete in this genome)]
Step 1: GMP => Guanosine. GMP + H2O <=> Guanosine + Orthophosphate (R01227, EC 3.1.3.5). Catalysed by 5'/3'-nucleotidase: surE; 5'-nucleotidase / UDP-sugar diphosphatase: yfkN1.
Step 2: Guanosine <=> Guanine. Guanosine + Orthophosphate <=> Guanine + alpha-D-Ribose 1-phosphate (R02147, EC 2.4.2.1). Catalysed by purine-nucleoside phosphorylase: punA; purine-nucleoside/S-methyl-5'-thioadenosine phosphorylase / adenosine deaminase: yfiH.
Step 3: Guanine => Xanthine. Guanine + H2O <=> Xanthine + Ammonia (R01676, EC 3.5.4.3). Catalysed by guanine deaminase: guaD (FIU81_04710).
Step 4: Xanthine => Urate. Reaction R02103 (xdhA1, xdhA3, hcrB1, hcrB2, coxS1, xdhA2, cdhC, cutS), as in step 7 of module M00958.

[Deoxyribonucleotide biosynthesis, ADP/GDP/CDP/UDP => dATP/dGTP/dCTP/dUTP (module M00053, partly present)]
Step 1: ADP => dADP. dADP + Thioredoxin disulfide + H2O <=> Thioredoxin + ADP (R02017, EC 1.17.4.1). Catalysed by ribonucleoside-diphosphate reductase alpha chain: nrdZ (FIU81_03545), nrdJ (FIU81_06970).
Step 2: dADP <=> dATP. ATP + dADP <=> ADP + dATP (R01137, EC 2.7.4.6). Catalysed by nucleoside-diphosphate kinase: ndk.
Step 3: New starting compound: GDP => dGDP. dGDP + Thioredoxin disulfide + H2O <=> GDP + Thioredoxin (R02019, EC 1.17.4.1). Catalysed by ribonucleoside-diphosphate reductase alpha chain: nrdZ, nrdJ.
Step 4: dGDP <=> dGTP. ATP + dGDP <=> ADP + dGTP (R01857, EC 2.7.4.6). Catalysed by nucleoside-diphosphate kinase: ndk.
Step 5: New starting compound: CDP => dCDP. dCDP + Thioredoxin disulfide + H2O <=> Thioredoxin + CDP (R02024, EC 1.17.4.1). Catalysed by ribonucleoside-diphosphate reductase alpha chain: nrdZ, nrdJ.
Step 6: dCDP <=> dCTP. ATP + dCDP <=> ADP + dCTP (R02326, EC 2.7.4.6). Catalysed by nucleoside-diphosphate kinase: ndk.
Step 7: New starting compound: UDP <=> dUDP. dUDP + Thioredoxin disulfide + H2O <=> Thioredoxin + UDP (R02018, EC 1.17.4.1). Catalysed by ribonucleoside-diphosphate reductase alpha chain: nrdZ, nrdJ.
Step 8: dUDP <=> dUTP. ATP + dUDP <=> ADP + dUTP (R02331, EC 2.7.4.6). Catalysed by nucleoside-diphosphate kinase: ndk.

[Pyrimidine deoxyribonucleotide biosynthesis, UDP => dTTP (module M00938, partly present)]
Step 1: UDP <=> dUDP. Reaction R02018 (nrdZ, nrdJ), as in step 7 of module M00053.
Step 2: dUDP <=> dUTP. Reaction R02331 (ndk), as in step 8 of module M00053.
Step 3: dUTP => dUMP. dUTP + H2O <=> dUMP + Diphosphate (R02100, EC 3.6.1.23). Catalysed by dUTP diphosphatase: dut (FIU81_04405).
Step 4: dUMP => dTMP. 5,10-Methylenetetrahydrofolate + dUMP + NADPH + H+ <=> Tetrahydrofolate + dTMP + NADP+ (R06613, EC 2.1.1.148). Catalysed by thymidylate synthase (FAD): thyX (FIU81_12060).
Step 5: dTMP => dTDP. ATP + dTMP <=> ADP + dTDP (R02094, EC 2.7.4.9). Catalysed by dTMP kinase: tmk (FIU81_04525).
Step 6: dTDP <=> dTTP. ATP + dTDP <=> ADP + dTTP (R02093, EC 2.7.4.6). Catalysed by nucleoside-diphosphate kinase: ndk.

[Further reactions]
* AMP => Adenine. AMP + H2O <=> Adenine + D-Ribose 5-phosphate (R00182, EC 3.2.2.4). Catalysed by AMP nucleosidase: amn (FIU81_14930).
* Adenine <=> AMP. AMP + Diphosphate <=> Adenine + 5-Phospho-alpha-D-ribose 1-diphosphate (R00190, EC 2.4.2.7). Catalysed by adenine phosphoribosyltransferase: apt (FIU81_11965).
* Adenine => Hypoxanthine. Adenine + H2O <=> Hypoxanthine + Ammonia (R01244, EC 3.5.4.2). Catalysed by adenine deaminase: ade (FIU81_11515).
* Hypoxanthine => IMP. IMP + Diphosphate <=> Hypoxanthine + 5-Phospho-alpha-D-ribose 1-diphosphate (R01132, EC 2.4.2.8). Catalysed by hypoxanthine phosphoribosyltransferase: hpt (FIU81_07855).
* dGTP => Deoxyguanosine. dGTP + H2O <=> Deoxyguanosine + Triphosphate (R01856, EC 3.1.5.1). Catalysed by dGTPase: dgt (FIU81_09765).
* dGMP => Deoxyguanosine. dGMP + H2O <=> Deoxyguanosine + Orthophosphate (R01968, EC 3.1.3.5, 3.1.3.89). Catalysed by 5'/3'-nucleotidase: surE; 5'-nucleotidase: FIU81_15730; 5'-nucleotidase / UDP-sugar diphosphatase: yfkN1.
* Deoxyguanosine <=> Guanine. Deoxyguanosine + Orthophosphate <=> Guanine + 2-Deoxy-D-ribose 1-phosphate (R01969, EC 2.4.2.1). Catalysed by purine-nucleoside phosphorylase: punA.
* Guanine => GMP. GMP + Diphosphate <=> Guanine + 5-Phospho-alpha-D-ribose 1-diphosphate (R01229, EC 2.4.2.22, 2.4.2.8). Catalysed by hypoxanthine phosphoribosyltransferase: hpt; xanthine phosphoribosyltransferase: gpt (FIU81_06935).
* dGMP <=> dGDP. ATP + dGMP <=> ADP + dGDP (R02090, EC 2.7.4.8). Catalysed by guanylate kinase: gmk.
* Uracil => UMP. UMP + Diphosphate <=> Uracil + 5-Phospho-alpha-D-ribose 1-diphosphate (R00966, EC 2.4.2.9). Catalysed by uracil phosphoribosyltransferase: upp (FIU81_01360).
* UMP => Uridine. UMP + H2O <=> Uridine + Orthophosphate (R00963, EC 3.1.3.5). Catalysed by 5'/3'-nucleotidase: surE; 5'-nucleotidase / UDP-sugar diphosphatase: yfkN1.
* CMP => Cytidine. CMP + H2O <=> Cytidine + Orthophosphate (R00511, EC 3.1.3.5). Catalysed by 5'/3'-nucleotidase: surE; 5'-nucleotidase / UDP-sugar diphosphatase: yfkN1.
* CMP <=> CDP. ATP + CMP <=> ADP + CDP (R00512, EC 2.7.4.25). Catalysed by CMP/dCMP kinase: cmk (FIU81_12315).
* Cytidine => Uridine. Cytidine + H2O <=> Uridine + Ammonia (R01878, EC 3.5.4.5). Catalysed by cytidine deaminase: cdd (FIU81_01340).
* dUMP => dUDP. ATP + dUMP <=> ADP + dUDP (R02098, EC 2.7.4.9). Catalysed by dTMP kinase: tmk.
* dUMP => Deoxyuridine. dUMP + H2O <=> Deoxyuridine + Orthophosphate (R02102, EC 3.1.3.5, 3.1.3.89). Catalysed by 5'/3'-nucleotidase: surE; 5'-nucleotidase: FIU81_15730; 5'-nucleotidase / UDP-sugar diphosphatase: yfkN1.
* Deoxyuridine => dUMP. ATP + Deoxyuridine <=> ADP + dUMP (R02099, EC 2.7.1.21). Catalysed by thymidine kinase: tdk (FIU81_01575).
* dCMP => Deoxycytidine. dCMP + H2O <=> Deoxycytidine + Orthophosphate (R01664, EC 3.1.3.5, 3.1.3.89). Catalysed by 5'/3'-nucleotidase: surE; 5'-nucleotidase: FIU81_15730; 5'-nucleotidase / UDP-sugar diphosphatase: yfkN1.
* dCMP <=> dCDP. ATP + dCMP <=> ADP + dCDP (R01665, EC 2.7.4.25). Catalysed by CMP/dCMP kinase: cmk.
* Deoxycytidine => Deoxyuridine. Deoxycytidine + H2O <=> Deoxyuridine + Ammonia (R02485, EC 3.5.4.5). Catalysed by cytidine deaminase: cdd.
* dCTP => dUTP. dCTP + H2O <=> dUTP + Ammonia (R02325, EC 3.5.4.13). Catalysed by dCTP deaminase: FIU81_05890.
* dTMP => Thymidine. dTMP + H2O <=> Thymidine + Orthophosphate (R01569, EC 3.1.3.5, 3.1.3.89). Catalysed by 5'/3'-nucleotidase: surE; 5'-nucleotidase: FIU81_15730; 5'-nucleotidase / UDP-sugar diphosphatase: yfkN1.
* Thymidine => dTMP. ATP + Thymidine <=> ADP + dTMP (R01567, EC 2.7.1.21). Catalysed by thymidine kinase: tdk.
* Thymidine <=> Thymine. Thymidine + Orthophosphate <=> Thymine + 2-Deoxy-D-ribose 1-phosphate (R01570, EC 2.4.2.4). Catalysed by thymidine phosphorylase: deoA (FIU81_01345).
* dTTP => dTMP. dTTP + H2O <=> dTMP + Diphosphate (R11323, EC 3.6.1.9, 3.6.1.-). Catalysed by nucleoside triphosphate diphosphatase: mazG (FIU81_10705); nucleoside triphosphate pyrophosphatase: yhdE (FIU81_03345), yceF (FIU81_15860).
* Adenosine <=> Adenine. Adenosine + Orthophosphate <=> Adenine + alpha-D-Ribose 1-phosphate (R01561, EC 2.4.2.1). Catalysed by purine-nucleoside phosphorylase: punA; purine-nucleoside/S-methyl-5'-thioadenosine phosphorylase / adenosine deaminase: yfiH.
* Xanthine => Xanthosine 5'-phosphate. Xanthosine 5'-phosphate + Diphosphate <=> Xanthine + 5-Phospho-alpha-D-ribose 1-diphosphate (R02142, EC 2.4.2.22, 2.4.2.8). Catalysed by hypoxanthine phosphoribosyltransferase: hpt; xanthine phosphoribosyltransferase: gpt.
* Xanthosine 5'-phosphate => Xanthosine. Xanthosine 5'-phosphate + H2O <=> Xanthosine + Orthophosphate (R02719, EC 3.1.3.5). Catalysed by 5'/3'-nucleotidase: surE; 5'-nucleotidase / UDP-sugar diphosphatase: yfkN1.
* Xanthosine <=> Xanthine. Xanthosine + Orthophosphate <=> Xanthine + alpha-D-Ribose 1-phosphate (R02297, EC 2.4.2.1). Catalysed by purine-nucleoside phosphorylase: punA.
* ATP => AMP. ATP + H2O <=> AMP + Diphosphate (R00087, EC 3.6.1.9). Catalysed by nucleoside triphosphate diphosphatase: mazG.
* GTP => GMP. GTP + H2O <=> GMP + Diphosphate (R00426, EC 3.6.1.9). Catalysed by nucleoside triphosphate diphosphatase: mazG.
* UTP => UMP. UTP + H2O <=> UMP + Diphosphate (R00662, EC 3.6.1.9, 3.6.1.-). Catalysed by nucleoside triphosphate diphosphatase: mazG; nucleoside triphosphate pyrophosphatase: yhdE, yceF.
* CTP => CMP. CTP + H2O <=> CMP + Diphosphate (R00515, EC 3.6.1.9, 3.6.1.-). Catalysed by nucleoside triphosphate diphosphatase: mazG; nucleoside triphosphate pyrophosphatase: yhdE, yceF.
* XTP => Xanthosine 5'-phosphate. XTP + H2O <=> Xanthosine 5'-phosphate + Diphosphate (R02720, EC 3.6.1.66). Catalysed by XTP/dITP diphosphohydrolase: FIU81_15905.
* dIDP <=> dITP. ATP + dIDP <=> ADP + dITP (R03530, EC 2.7.4.6). Catalysed by nucleoside-diphosphate kinase: ndk.
* dITP => 2'-Deoxyinosine 5'-phosphate. dITP + H2O <=> 2'-Deoxyinosine 5'-phosphate + Diphosphate (R03531, EC 3.6.1.66). Catalysed by XTP/dITP diphosphohydrolase: FIU81_15905.
* 2'-Deoxyinosine 5'-phosphate => Deoxyinosine. 2'-Deoxyinosine 5'-phosphate + H2O <=> Deoxyinosine + Orthophosphate (R12958, EC 3.1.3.5, 3.1.3.89). Catalysed by 5'/3'-nucleotidase: surE; 5'-nucleotidase: FIU81_15730; 5'-nucleotidase / UDP-sugar diphosphatase: yfkN1.
* Deoxyinosine <=> Hypoxanthine. Deoxyinosine + Orthophosphate <=> Hypoxanthine + 2-Deoxy-D-ribose 1-phosphate (R02748, EC 2.4.2.1). Catalysed by purine-nucleoside phosphorylase: punA.
* IDP <=> ITP. ATP + IDP <=> ADP + ITP (R00722, EC 2.7.4.6). Catalysed by nucleoside-diphosphate kinase: ndk.
* dAMP <=> dADP. ATP + dAMP <=> ADP + dADP (R01547, EC 2.7.4.3). Catalysed by adenylate kinase: adk.
* dAMP => Deoxyadenosine. dAMP + H2O <=> Deoxyadenosine + Orthophosphate (R02088, EC 3.1.3.5, 3.1.3.89). Catalysed by 5'/3'-nucleotidase: surE; 5'-nucleotidase: FIU81_15730; 5'-nucleotidase / UDP-sugar diphosphatase: yfkN1.
* Deoxyadenosine => Deoxyinosine. Deoxyadenosine + H2O <=> Deoxyinosine + Ammonia (R02556, EC 3.5.4.4). Catalysed by adenosine deaminase: FIU81_01355.
* Deoxyadenosine <=> Adenine. Deoxyadenosine + Orthophosphate <=> Adenine + 2-Deoxy-D-ribose 1-phosphate (R02557, EC 2.4.2.1). Catalysed by purine-nucleoside phosphorylase: punA.

[Modules complete in this genome]
* Adenine ribonucleotide biosynthesis, IMP => ADP,ATP (M00049)
* Guanine ribonucleotide biosynthesis, IMP => GDP,GTP (M00050)
* Pyrimidine ribonucleotide biosynthesis, UMP => UDP/UTP,CDP/CTP (M00052)
* Guanine ribonucleotide degradation, GMP => Urate (M00959)
* Adenine ribonucleotide degradation, AMP => Urate (M00958)
